One subsystem of filtered-Reactions.tbl (DriesClose/Validation-PaRMMoSaHN), a genome-scale metabolic model of an organism or community that the file does not name: 45 reactions and 6 genes.

1. Dodecanoyl-[acyl-carrier protein]:malonyl-CoA C-acyltransferase(decarboxylating, oxoacyl- and enoyl-reducing), EC 1.3.1.9
   H+ + NADH + (2E)-Dodecenoyl-[acp] → NAD + Dodecanoyl-ACP  (cytosol)
   Genes: KDHFCO_02875 or KDHFCO_09475
   KEGG R04724; MetaNetX MNXR109080

2. dodecanoyl-[acyl-carrier-protein]:malonyl-[acyl-carrier-protein] C-acyltransferase (decarboxylating), EC 2.3.1.180
   H+ + Dodecanoyl-ACP + Malonyl-acyl-carrierprotein- → CO2 + 3-oxotetradecanoyl-acp + ACP  (cytosol)
   Genes: KDHFCO_09245 or KDHFCO_09265 or KDHFCO_09475
   KEGG R04726; MetaNetX MNXR109082

3. (3R)-3-Hydroxybutanoyl-[acyl-carrier-protein] hydro-lyase, EC 4.2.1.59, 4.2.1.58, 4.2.1.60, 4.2.1.61
   (R)-3-Hydroxybutanoyl-[acyl-carrier protein] → H2O + But-2-enoyl-[acyl-carrier protein]  (cytosol)
   Genes: KDHFCO_02870 or KDHFCO_09235
   KEGG R04428; MetaNetX MNXR94886

4. Butyryl-[acyl-carrier protein]:malonyl-CoA C-acyltransferase(decarboxylating, oxoacyl- and enoyl-reducing), EC 1.3.1.9
   H+ + NADH + But-2-enoyl-[acyl-carrier protein] → NAD + Butyryl-ACP  (cytosol)
   Genes: KDHFCO_02875 or KDHFCO_09475
   KEGG R04429; MetaNetX MNXR108883

5. butyryl-[acyl-carrier protein]:malonyl-[acyl-carrier-protein] C-acyltransferase (decarboxylating), EC 2.3.1.180
   H+ + Butyryl-ACP + Malonyl-acyl-carrierprotein- → CO2 + 3-Oxohexanoyl-[acp] + ACP  (cytosol)
   Genes: KDHFCO_09245 or KDHFCO_09265 or KDHFCO_09475
   KEGG R04952; MetaNetX MNXR109245

6. 3-hydroxyacyl-[acyl-carrier-protein] dehydratase (n-C4:0), EC 4.2.1.59, 4.2.1.58, 4.2.1.60, 4.2.1.61
   (R)-3-Hydroxyacyl-[acyl-carrier protein] ⇌ H2O + But-2-enoyl-[acyl-carrier protein]  (cytosol)
   Genes: KDHFCO_02870 or KDHFCO_09235

7. (3R)-3-Hydroxybutanoyl-[acyl-carrier-protein] hydro-lyase, EC 4.2.1.59, 4.2.1.58, 4.2.1.60, 4.2.1.61
   D-3-Hydroxyhexanoyl-[acp] ⇌ H2O + (2E)-Hexenoyl-[acp]  (cytosol)
   Genes: KDHFCO_02870 or KDHFCO_09235 or KDHFCO_09475
   KEGG R04954; MetaNetX MNXR94887

8. Hexanoyl-[acyl-carrier protein]:malonyl-CoA C-acyltransferase(decarboxylating, oxoacyl- and enoyl-reducing), EC 1.3.1.9
   H+ + NADH + (2E)-Hexenoyl-[acp] → NAD + Hexanoyl-ACP  (cytosol)
   Genes: KDHFCO_02875 or KDHFCO_09475
   KEGG R04955; MetaNetX MNXR109246

9. hexanoyl-[acyl-carrier protein]:malonyl-[acyl-carrier-protein] C-acyltransferase (decarboxylating), EC 2.3.1.180
   H+ + Hexanoyl-ACP + Malonyl-acyl-carrierprotein- → CO2 + 3-oxooctanoyl-acp + ACP  (cytosol)
   Genes: KDHFCO_09245 or KDHFCO_09265 or KDHFCO_09475
   KEGG R04957; MetaNetX MNXR109248

10. (3R)-3-Hydroxypalmitoyl-[acyl-carrier-protein] hydro-lyase, EC 4.2.1.59, 4.2.1.58, 4.2.1.60, 4.2.1.61
   R-3-hydroxypalmitoyl-acyl-carrierprotein- ⇌ H2O + (2E)-Hexadecenoyl-[acp]  (cytosol)
   Genes: KDHFCO_02870 or KDHFCO_09235 or KDHFCO_09475
   KEGG R04544; MetaNetX MNXR94881

11. Hexadecanoyl-[acyl-carrier protein]:malonyl-CoA C-acyltransferase(decarboxylating, oxoacyl- and enoyl-reducing), EC 1.3.1.9
   H+ + NADH + (2E)-Hexadecenoyl-[acp] → NAD + hexadecanoyl-acp  (cytosol)
   Genes: KDHFCO_02875 or KDHFCO_09475
   KEGG R04969; MetaNetX MNXR109258

12. trans hexadecenoyl-[acp] reductase, EC 1.3.1.9
   H+ + NADH + (2E)-Hexadecenoyl-[acp] → NAD + Palmitoyl-ACP  (cytosol)
   Genes: KDHFCO_02875

13. 3-oxoacyl-[acyl-carrier-protein] synthase (n-C18:0), EC 2.3.1.179, 2.3.1.41
   H+ + Malonyl-acyl-carrierprotein- + Palmitoyl-ACP → CO2 + ACP + 3-Oxooctadecanoyl-[acyl-carrier protein]  (cytosol)
   Genes: KDHFCO_09245

14. (3R)-3-Hydroxybutanoyl-[acyl-carrier-protein] hydro-lyase, EC 4.2.1.59, 4.2.1.58, 4.2.1.60, 4.2.1.61
   (R)-3-Hydroxydecanoyl-[acyl-carrier protein] ⇌ H2O + (2E)-Decenoyl-[acp]  (cytosol)
   Genes: KDHFCO_02870 or KDHFCO_09235 or KDHFCO_09475
   KEGG R04535; MetaNetX MNXR94876

15. Decanoyl-[acyl-carrier protein]:malonyl-CoA C-acyltransferase(decarboxylating, oxoacyl- and enoyl-reducing), EC 1.3.1.9
   H+ + NADH + (2E)-Decenoyl-[acp] → NAD + Decanoyl-ACP  (cytosol)
   Genes: KDHFCO_02875 or KDHFCO_09475
   KEGG R04961; MetaNetX MNXR109252

16. Decanoyl-[acyl-carrier protein]:malonyl-[acyl-carrier-protein] C-acyltransferase (decarboxylating), EC 2.3.1.180
   H+ + Decanoyl-ACP + Malonyl-acyl-carrierprotein- → CO2 + 3-oxododecanoyl-acp + ACP  (cytosol)
   Genes: KDHFCO_09245 or KDHFCO_09265 or KDHFCO_09475
   KEGG R04963; MetaNetX MNXR109254

17. (3R)-3-Hydroxybutanoyl-[acyl-carrier-protein] hydro-lyase, EC 4.2.1.59, 4.2.1.58, 4.2.1.60, 4.2.1.61
   (R)-3-Hydroxyoctanoyl-[acyl-carrier protein] → H2O + (2E)-Octenoyl-[acp]  (cytosol)
   Genes: KDHFCO_02870 or KDHFCO_09235 or KDHFCO_09475
   KEGG R04537; MetaNetX MNXR94888

18. Octanoyl-[acyl-carrier protein]:malonyl-CoA C-acyltransferase(decarboxylating, oxoacyl- and enoyl-reducing), EC 1.3.1.9
   H+ + NADH + (2E)-Octenoyl-[acp] → NAD + Octanoyl-ACP  (cytosol)
   Genes: KDHFCO_02875 or KDHFCO_09475
   KEGG R04958; MetaNetX MNXR109249

19. Octanoyl-[acyl-carrier protein]:malonyl-[acyl-carrier-protein] C-acyltransferase (decarboxylating), EC 2.3.1.180
   H+ + Octanoyl-ACP + Malonyl-acyl-carrierprotein- → CO2 + 3-oxodecanoyl-acp + ACP  (cytosol)
   Genes: KDHFCO_09245 or KDHFCO_09265 or KDHFCO_09475
   KEGG R04960; MetaNetX MNXR109251

20. (3R)-3-Hydroxypalmitoyl-[acyl-carrier-protein] hydro-lyase, EC 4.2.1.59, 4.2.1.58, 4.2.1.60, 4.2.1.61
   HMA ⇌ H2O + (2E)-Tetradecenoyl-[acp]  (cytosol)
   Genes: KDHFCO_02870 or KDHFCO_09235 or KDHFCO_09475
   KEGG R04568; MetaNetX MNXR94879

21. Tetradecanoyl-[acyl-carrier protein]:malonyl-CoA C-acyltransferase(decarboxylating, oxoacyl- and enoyl-reducing), EC 1.3.1.9
   H+ + NADH + (2E)-Tetradecenoyl-[acp] → NAD + Myristoyl-ACP  (cytosol)
   Genes: KDHFCO_02875 or KDHFCO_09475
   KEGG R04966; MetaNetX MNXR109255

22. Tetradecanoyl-[acyl-carrier protein]:malonyl-[acyl-carrier-protein] C-acyltransferase (decarboxylating), EC 2.3.1.180
   H+ + Myristoyl-ACP + Malonyl-acyl-carrierprotein- → CO2 + 3-oxohexadecanoyl-acp + ACP  (cytosol)
   Genes: KDHFCO_09245 or KDHFCO_09265 or KDHFCO_09475
   KEGG R04968; MetaNetX MNXR109257

23. acyl-[acyl-carrier-protein]:NAD+ oxidoreductase, EC 1.3.1.9
   H+ + NADH + trans-2,3-Dehydroacyl-[acyl-carrier protein] → NAD + Acyl-[acyl-carrier protein]  (cytosol)
   Genes: KDHFCO_02875
   KEGG R01403; MetaNetX MNXR106970

24. (3R)-3-Hydroxypalmitoyl-[acyl-carrier protein] hydro-lyase, EC 4.2.1.59, 4.2.1.58, 4.2.1.60, 4.2.1.61
   R-3-hydroxypalmitoyl-acyl-carrierprotein- ⇌ H2O + 2-Hexadecenoyl-[acyl-carrier protein]  (cytosol)
   Genes: KDHFCO_02870 or KDHFCO_09235

25. rxn07579, EC 1.3.1.9
   H+ + NADH + (2E)-Octadecenoyl-[acp] → NAD + Stearoyl-[acyl-carrier protein]  (cytosol)
   Genes: KDHFCO_02875
   KEGG R07765; MetaNetX MNXR111353

26. 3-hydroxyacyl-[acyl-carrier-protein] dehydratase (n-C12:1), EC 4.2.1.59, 4.2.1.58, 4.2.1.60, 4.2.1.61
   (R)-3-hydroxy-cis-dodec-5-enoyl-[acyl-carrier protein] → H2O + trans-3-cis-5-dodecenoyl-[acyl-carrier protein]  (cytosol)
   Genes: KDHFCO_02870 or KDHFCO_09235

27. enoyl-[acyl-carrier-protein] reductase (NADH) (n-C12:1), EC 1.3.1.9
   H+ + NADH + trans-3-cis-5-dodecenoyl-[acyl-carrier protein] ⇌ NAD + cis-dodec-5-enoyl-[acyl-carrier protein]  (cytosol)
   Genes: KDHFCO_02875

28. 3-oxoacyl-[acyl-carrier-protein] synthase (n-C14:1), EC 2.3.1.179, 2.3.1.41
   H+ + Malonyl-acyl-carrierprotein- + cis-dodec-5-enoyl-[acyl-carrier protein] → CO2 + ACP + 3-oxo-cis-myristol-7-eoyl-[acyl-carrier protein]  (cytosol)
   Genes: KDHFCO_09245

29. 3-hydroxyacyl-[acyl-carrier-protein] dehydratase (n-C14:1), EC 4.2.1.59, 4.2.1.58, 4.2.1.60, 4.2.1.61
   (R)-3-hydroxy-cis-myristol-7-eoyl-[acyl-carrier protein] → H2O + trans-3-cis-7-myristoleoyl-[acyl-carrier protein]  (cytosol)
   Genes: KDHFCO_02870 or KDHFCO_09235

30. enoyl-[acyl-carrier-protein] reductase (NADH) (n-C14:1), EC 1.3.1.9
   H+ + NADH + trans-3-cis-7-myristoleoyl-[acyl-carrier protein] ⇌ NAD + Tetradecenoyl-ACP  (cytosol)
   Genes: KDHFCO_02875

31. 3-oxoacyl-[acyl-carrier-protein] synthase (n-C16:1), EC 2.3.1.179, 2.3.1.41
   H+ + Malonyl-acyl-carrierprotein- + Tetradecenoyl-ACP → CO2 + ACP + 3-oxo-cis-palm-9-eoyl-[acyl-carrier protein]  (cytosol)
   Genes: KDHFCO_09245

32. 3-hydroxyacyl-[acyl-carrier-protein] dehydratase (n-C16:1), EC 4.2.1.59, 4.2.1.58, 4.2.1.60, 4.2.1.61
   (R)-3-hydroxy-cis-palm-9-eoyl-[acyl-carrier protein] → H2O + trans-3-cis-9-palmitoleoyl-[acyl-carrier protein]  (cytosol)
   Genes: KDHFCO_02870 or KDHFCO_09235

33. enoyl-[acyl-carrier-protein] reductase (NADH) (n-C16:1), EC 1.3.1.9
   H+ + NADH + trans-3-cis-9-palmitoleoyl-[acyl-carrier protein] ⇌ NAD + Hexadecenoyl-ACP  (cytosol)
   Genes: KDHFCO_02875

34. 3-oxoacyl-[acyl-carrier-protein] synthase (n-C18:1), EC 2.3.1.179, 2.3.1.41
   H+ + Malonyl-acyl-carrierprotein- + Hexadecenoyl-ACP → CO2 + ACP + 3-oxo-cis-vacc-11-enoyl-[acyl-carrier protein]  (cytosol)
   Genes: KDHFCO_09245

35. 3-hydroxyacyl-[acyl-carrier-protein] dehydratase (n-C18:0), EC 4.2.1.59, 4.2.1.58, 4.2.1.60, 4.2.1.61
   R-3-Hydroxyoctadecanoyl-acyl-carrierprotein- → H2O + trans-octadec-2-enoyl-[acyl-carrier protein]  (cytosol)
   Genes: KDHFCO_02870 or KDHFCO_09235
   KEGG R07764; MetaNetX MNXR94883

36. 3-hydroxyacyl-[acyl-carrier-protein] dehydratase (n-C18:1), EC 4.2.1.59, 4.2.1.58, 4.2.1.60, 4.2.1.61
   (R)-3-hydroxy-cis-vacc-11-enoyl-[acyl-carrier protein] → H2O + trans-3-cis-11-vacceoyl-[acyl-carrier protein]  (cytosol)
   Genes: KDHFCO_02870 or KDHFCO_09235

37. enoyl-[acyl-carrier-protein] reductase (NADH) (n-C18:1), EC 1.3.1.9
   H+ + NADH + trans-3-cis-11-vacceoyl-[acyl-carrier protein] ⇌ NAD + Octadecenoyl-ACP  (cytosol)
   Genes: KDHFCO_02875

38. 3-oxoacyl-[acyl-carrier-protein] synthase (n-C12:1), EC 2.3.1.179, 2.3.1.41
   H+ + Malonyl-acyl-carrierprotein- + cis-dec-3-enoyl-[acyl-carrier protein] → CO2 + ACP + 3-oxo-cis-dodec-5-enoyl-[acyl-carrier protein]  (cytosol)
   Genes: KDHFCO_09245

39. b-ketoacyl synthetase (Iso-C14:0), EC 2.3.1.179, 2.3.1.41
   12 H+ + 8 NADPH + 4 Malonyl-acyl-carrierprotein- + Iso-C6:0 ACP → 4 H2O + 4 CO2 + 8 NADP + 4 ACP + Iso-C14:0 ACP  (cytosol)
   Genes: KDHFCO_09245

40. b-ketoacyl synthetase (Iso-C15:0), EC 2.3.1.179, 2.3.1.41
   12 H+ + 8 NADPH + 4 Malonyl-acyl-carrierprotein- + Iso-C7:0 ACP → 4 H2O + 4 CO2 + 8 NADP + 4 ACP + iso-C15:0 ACP  (cytosol)
   Genes: KDHFCO_09245

41. b-ketoacyl synthetase (C15:0), EC 2.3.1.179, 2.3.1.41
   15 H+ + 10 NADPH + 5 Malonyl-acyl-carrierprotein- + Fatty Acid (n-C5:0 ACP) → 5 H2O + 5 CO2 + 10 NADP + 5 ACP + pentadecanoyl-ACP (n-C15:0ACP)  (cytosol)
   Genes: KDHFCO_09245

42. b-ketoacyl synthetase (Iso-C16:0), EC 2.3.1.179, 2.3.1.41
   15 H+ + 10 NADPH + 5 Malonyl-acyl-carrierprotein- + Iso-C6:0 ACP → 5 H2O + 5 CO2 + 10 NADP + 5 ACP + Iso-C16:0 ACP  (cytosol)
   Genes: KDHFCO_09245

43. b-ketoacyl synthetase (C17:0), EC 2.3.1.179, 2.3.1.41
   18 H+ + 12 NADPH + 6 Malonyl-acyl-carrierprotein- + Fatty Acid (n-C5:0 ACP) → 6 H2O + 6 CO2 + 12 NADP + 6 ACP + heptadecanoyl-ACP (n-C17:0ACP)  (cytosol)
   Genes: KDHFCO_09245

44. MALONYL-ACPDECARBOX-RXN, EC 2.3.1.179, 2.3.1.41
   H+ + Malonyl-acyl-carrierprotein- → CO2 + Acetyl-ACP  (cytosol)
   Genes: KDHFCO_09245

45. Acyl-[acyl-carrier-protein]:malonyl-[acyl-carrier-protein] C-acyltransferase (decarboxylating), EC 2.3.1.180
   H+ + Malonyl-acyl-carrierprotein- + Acetyl-ACP → CO2 + Acetoacetyl-ACP + ACP  (cytosol)
   Genes: KDHFCO_09245 or KDHFCO_09265 or KDHFCO_09475
   KEGG R04355; MetaNetX MNXR100912

Genes: KDHFCO_02875, KDHFCO_09475, KDHFCO_02870, KDHFCO_09235, KDHFCO_09245, KDHFCO_09265

Subsystem: stearate biosynthesis II (bacteria and plants)